Cardiolipin Biosynthesis CL(15:0/i-22:0/24:0/24:0) (SMP0279997)

Organism: Mus musculus
Category: Metabolite Pathway / Metabolic

Summary
Cardiolipin (CL) is an important component of the inner mitochondrial membrane where it constitutes about 20% of the total lipid composition. It is essential for the optimal function of numerous enzymes that are involved in mitochondrial energy metabolism (Wikipedia). Cardiolipin biosynthesis occurs mainly in the mitochondria, but there also exists an alternative synthesis route for CDP-diacylglycerol that takes place in the endoplasmic reticulum. This second route may supplement this pathway. All membrane-localized enzymes are coloured dark green in the image. First, dihydroxyacetone phosphate (or glycerone phosphate) from glycolysis is used by the cytosolic enzyme glycerol-3-phosphate dehydrogenase [NAD(+)] to synthesize sn-glycerol 3-phosphate. Second, the mitochondrial outer membrane enzyme glycerol-3-phosphate acyltransferase esterifies an acyl-group to the sn-1 position of sn-glycerol 3-phosphate to form 1-acyl-sn-glycerol 3-phosphate (lysophosphatidic acid or LPA). Third, the enzyme 1-acyl-sn-glycerol-3-phosphate acyltransferase converts LPA into phosphatidic acid (PA or 1,2-diacyl-sn-glycerol 3-phosphate) by esterifying an acyl-group to the sn-2 position of the glycerol backbone. PA is then transferred to the inner mitochondrial membrane to continue cardiolipin synthesis. Fourth, magnesium-dependent phosphatidate cytidylyltransferase catalyzes the conversion of PA into CDP-diacylglycerol. Fifth, CDP-diacylglycerol--glycerol-3-phosphate 3-phosphatidyltransferase synthesizes phosphatidylglycerophosphate (PGP). Sixth, phosphatidylglycerophosphatase and protein-tyrosine phosphatase dephosphorylates PGP to form phosphatidylglycerol (PG). Last, cardiolipin synthase catalyzes the synthesis of cardiolipin by transferring a phosphatidyl group from a second CDP-diacylglycerol to PG. It requires a divalent metal cation cofactor.

References
PMID 3027100, PMID 3755721, PMID 3015943, PMID 1721057, PMID 16682971, PMID 16141072